One subsystem of S74_minglc_871_04-11-2021 (andreas-wagner-uzh/community-assembly-2022), a genome-scale metabolic model of an organism or community that the file does not name: 775 reactions (part 3 of 3).
The model file names no subsystems; reactions are grouped by the subsystem or pathway that their identifiers have in BiGG, VMH, KEGG or MetaCyc, so a group may be only a fragment of its pathway.

531. T_ECOLI_1589_METSOX2abcpp
   H2O [cytosol] + ATP [cytosol] + metsox-R-L [periplasm] -> ADP [cytosol] + Phosphate [cytosol] + H+ [cytosol] + metsox-R-L [cytosol]

532. L-methionine R-oxide transport via ABC system (periplasm)
   H2O [cytosol] + ATP [cytosol] + metsox-R-L [periplasm] -> ADP [cytosol] + Phosphate [cytosol] + H+ [cytosol] + L-methionine-R-sulfoxide; C15998 [cytosol]

533. ijo1366_T_ECOLI_2057_UDPGtex
   udpg [extracellular space] <-> udpg [periplasm]

534. ijo1366_T_ECOLI_1832_GTHRDtex
   gthrd [extracellular space] <-> gthrd [periplasm]

535. ijo1366_T_ECOLI_1571_GTHRDabcpp
   H2O [cytosol] + ATP [cytosol] + gthrd [periplasm] -> ADP [cytosol] + Phosphate [cytosol] + GSH [cytosol] + H+ [cytosol]

536. ijo1366_T_ECOLI_1570_GTHRDabc2pp
   H2O [cytosol] + ATP [cytosol] + GSH [cytosol] -> ADP [cytosol] + Phosphate [cytosol] + gthrd [periplasm] + H+ [cytosol]

537. ijo1366_T_ECOLI_1941_MALTTRtexi
   malttr [extracellular space] -> malttr [periplasm]

538. ijo1366_T_ECOLI_1585_MALTTRabcpp
   H2O [cytosol] + ATP [cytosol] + malttr [periplasm] -> ADP [cytosol] + Phosphate [cytosol] + H+ [cytosol] + malttr [cytosol]

539. T_ECOLI_282_DM_AACALD
   aacald [cytosol] -> aacald [extracellular space]

540. ijo1366_T_ECOLI_1490_ALLtex
   all-D [extracellular space] <-> all-D [periplasm]

541. ijo1366_T_ECOLI_1491_ALLabcpp
   H2O [cytosol] + ATP [cytosol] + all-D [periplasm] -> ADP [cytosol] + Phosphate [cytosol] + H+ [cytosol] + all-D [cytosol]

542. T_ECOLI_1783_GALCTNLtex
   galctn-L [extracellular space] <-> galctn-L [periplasm]

543. T_ECOLI_1784_GALCTNLt2pp
   H+ [periplasm] + galctn-L [periplasm] -> H+ [cytosol] + galctn-L [cytosol]

544. ijo1366_T_ECOLI_1465_ACSERtpp
   O-Acetyl-L-serine [cytosol] -> acser [periplasm]

545. ijo1366_T_ECOLI_2045_TREtex
   tre [extracellular space] <-> tre [periplasm]

546. ijo1366_T_ECOLI_2003_TREptspp
   Phosphoenolpyruvate [cytosol] + tre [periplasm] -> Pyruvate [cytosol] + tre6p [cytosol]

547. ijo1366_T_ECOLI_1816_GLYBtex
   glyb [extracellular space] <-> glyb [periplasm]

548. ijo1366_T_ECOLI_1568_GLYBabcpp
   H2O [cytosol] + ATP [cytosol] + glyb [periplasm] -> ADP [cytosol] + Phosphate [cytosol] + H+ [cytosol] + glyb [cytosol]

549. ijo1366_T_ECOLI_1817_GLYBt2pp
   H+ [periplasm] + glyb [periplasm] -> H+ [cytosol] + glyb [cytosol]

550. ijo1366_ECOLI_1579_LIPACabcpp_nottransport
   H2O [cytosol] + ATP [cytosol] + Cold adapted KDO(2)-lipid (A) [cytosol] -> ADP [cytosol] + Phosphate [cytosol] + H+ [cytosol] + lipa_cold [periplasm]

551. ECOLI_1931_CLIPAtex_nottransport
   lipa_cold [periplasm] -> lipa_cold [extracellular space]

552. Cold lipid A transport via ABC system (periplasm to extracellular)
   H2O [cytosol] + ATP [cytosol] + lipa_cold [periplasm] -> ADP [cytosol] + Phosphate [cytosol] + H+ [cytosol] + lipa_cold [extracellular space]

553. ijo1366_T_ECOLI_1741_FE3HOXtonex
   H+ [periplasm] + fe3hox [extracellular space] -> H+ [cytosol] + fe3hox [periplasm]

554. ijo1366_T_ECOLI_1555_FE3HOXabcpp
   H2O [cytosol] + ATP [cytosol] + fe3hox [periplasm] -> ADP [cytosol] + Phosphate [cytosol] + H+ [cytosol] + fe3hox [cytosol]

555. ijo1366_T_ECOLI_1869_PIt2rpp
   Phosphate [periplasm] + H+ [periplasm] <-> Phosphate [cytosol] + H+ [cytosol]

556. ijo1366_T_ECOLI_2006_PItex
   pi [extracellular space] <-> Phosphate [periplasm]

557. ijo1366_T_ECOLI_1939_MALTHXtexi
   malthx [extracellular space] -> malthx [periplasm]

558. ijo1366_T_ECOLI_1583_MALTHXabcpp
   H2O [cytosol] + ATP [cytosol] + malthx [periplasm] -> ADP [cytosol] + Phosphate [cytosol] + H+ [cytosol] + Maltohexaose [cytosol]

559. ijo1366_T_ECOLI_1688_CYTDtex
   cytd [extracellular space] <-> cytd [periplasm]

560. ijo1366_T_ECOLI_1690_CYTDt2rpp
   H+ [periplasm] + cytd [periplasm] <-> H+ [cytosol] + cytd [cytosol]

561. ijo1366_T_ECOLI_1689_CYTDt2pp
   H+ [periplasm] + cytd [periplasm] -> H+ [cytosol] + cytd [cytosol]

562. ijo1366_T_ECOLI_1495_ANHGMtex
   anhgm [extracellular space] <-> anhgm [periplasm]

563. ijo1366_ECOLI_1496_AGMt2pp_nottransport
   H+ [periplasm] + anhgm [periplasm] -> H+ [cytosol] + N-Acetyl-D-glucosamine(anhydrous)N-Acetylmuramic acid [cytosol]

564. ijo1366_T_ECOLI_2037_TCYNTtex
   tcynt [extracellular space] <-> tcynt [periplasm]

565. ijo1366_T_ECOLI_2047_TSULtex
   tsul [extracellular space] <-> tsul [periplasm]

566. ijo1366_T_ECOLI_1637_TSULabcpp
   H2O [cytosol] + ATP [cytosol] + tsul [periplasm] -> ADP [cytosol] + Phosphate [cytosol] + H+ [cytosol] + tsul [cytosol]

567. ijo1366_T_ECOLI_1814_GLYALDtex
   glyald [extracellular space] <-> glyald [periplasm]

568. ijo1366_T_ECOLI_1815_GLYALDtpp
   glyald [periplasm] <-> glyald [cytosol]

569. ijo1366_T_ECOLI_2052_TYRtex
   tyr-L [extracellular space] <-> tyr-L [periplasm]

570. ijo1366_T_ECOLI_1886_TYRt2rpp
   H+ [periplasm] + tyr-L [periplasm] <-> H+ [cytosol] + L-Tyrosine [cytosol]

571. ijo1366_T_ECOLI_1834_GUAtex
   gua [extracellular space] <-> gua [periplasm]

572. ijo1366_T_ECOLI_1836_GUAtpp
   gua [periplasm] <-> gua [cytosol]

573. ijo1366_T_ECOLI_1835_GUAt2pp
   H+ [periplasm] + gua [periplasm] -> H+ [cytosol] + gua [cytosol]

574. ijo1366_T_ECOLI_1404_2AGPE120tipp
   2agpe120 [periplasm] -> 2-Acyl-sn-glycero-3-phosphoethanolamine (n-C12:0) [cytosol]

575. ijo1366_T_ECOLI_1919_INStex
   ins [extracellular space] <-> ins [periplasm]

576. ijo1366_T_ECOLI_1847_INSt2rpp
   H+ [periplasm] + ins [periplasm] <-> H+ [cytosol] + ins [cytosol]

577. ijo1366_T_ECOLI_1846_INSt2pp
   H+ [periplasm] + ins [periplasm] -> H+ [cytosol] + ins [cytosol]

578. ijo1366_T_ECOLI_1482_DALAtex
   ala-D [extracellular space] <-> ala-D [periplasm]

579. ijo1366_T_ECOLI_1483_DALAt2pp
   H+ [periplasm] + ala-D [periplasm] -> H+ [cytosol] + D-Alanine [cytosol]

580. ijo1366_T_ECOLI_1882_THYMt3pp
   H+ [periplasm] + thym [cytosol] -> H+ [cytosol] + thym [periplasm]

581. ijo1366_T_ECOLI_1492_ALLTNtex
   alltn [extracellular space] <-> alltn [periplasm]

582. ijo1366_T_ECOLI_1493_ALLTNt2rpp
   H+ [periplasm] + alltn [periplasm] <-> H+ [cytosol] + alltn [cytosol]

583. ijo1366_T_ECOLI_1616_PG180abcpp
   H2O [cytosol] + ATP [cytosol] + Phosphatidylglycerol (dioctadecanoyl, n-C18:0) [cytosol] -> ADP [cytosol] + Phosphate [cytosol] + H+ [cytosol] + pg180 [periplasm]

584. ijo1366_T_ECOLI_1771_G3PItex
   g3pi [extracellular space] <-> g3pi [periplasm]

585. ijo1366_T_ECOLI_1562_G3PIabcpp
   H2O [cytosol] + ATP [cytosol] + g3pi [periplasm] -> ADP [cytosol] + Phosphate [cytosol] + H+ [cytosol] + g3pi [cytosol]

586. ijo1366_T_ECOLI_2038_THMtex
   thm [extracellular space] <-> thm [periplasm]

587. ijo1366_T_ECOLI_1635_THMabcpp
   H2O [cytosol] + ATP [cytosol] + thm [periplasm] -> ADP [cytosol] + Phosphate [cytosol] + H+ [cytosol] + thm [cytosol]

588. ijo1366_T_ECOLI_1462_ACNAMtex
   acnam [extracellular space] <-> acnam [periplasm]

589. ijo1366_T_ECOLI_1463_ACNAMt2pp
   H+ [periplasm] + acnam [periplasm] -> H+ [cytosol] + acnam [cytosol]

590. ijo1366_T_ECOLI_1980_NMNtex
   nmn [extracellular space] <-> nmn [periplasm]

591. ijo1366_T_ECOLI_1899_NMNt7pp
   H2O [cytosol] + nmn [periplasm] -> H+ [cytosol] + ribose-5-phosphate [cytosol] + Nicotinamide [cytosol]

592. ijo1366_T_ECOLI_1981_NMNPtpp
   nmn [periplasm] -> Nicotinamide ribonucleotide [cytosol]

593. ijo1366_T_ECOLI_1611_PG120abcpp
   H2O [cytosol] + ATP [cytosol] + Phosphatidylglycerol (didodecanoyl, n-C12:0) [cytosol] -> ADP [cytosol] + Phosphate [cytosol] + H+ [cytosol] + pg120 [periplasm]

594. ijo1366_T_ECOLI_2059_UDPGLCURtex
   udpglcur [extracellular space] <-> udpglcur [periplasm]

595. T_ECOLI_270_DM_5DRIB
   5'-deoxyribose [cytosol] -> 5'-deoxyribose [extracellular space]

596. ijo1366_T_ECOLI_2072_XYLtex
   xyl-D [extracellular space] <-> xyl-D [periplasm]

597. ijo1366_T_ECOLI_1640_XYLabcpp
   H2O [cytosol] + ATP [cytosol] + xyl-D [periplasm] -> ADP [cytosol] + Phosphate [cytosol] + H+ [cytosol] + xyl-D [cytosol]

598. ijo1366_T_ECOLI_1894_XYLt2pp
   H+ [periplasm] + xyl-D [periplasm] -> H+ [cytosol] + xyl-D [cytosol]

599. ijo1366_T_ECOLI_1411_2AGPG120tipp
   2agpg120 [periplasm] -> 2-Acyl-sn-glycero-3-phosphoglycerol (n-C12:0) [cytosol]

600. ijo1366_T_ECOLI_2004_PHEtex
   phe-L [extracellular space] <-> phe-L [periplasm]

601. ijo1366_T_ECOLI_1868_PHEt2rpp
   phe-L [periplasm] + H+ [periplasm] <-> L-Phenylalanine [cytosol] + H+ [cytosol]

602. ijo1366_ECOLI_2055_UDCPPtppi_nottransport
   udcpp [periplasm] -> Undecaprenylphosphate [cytosol]

603. ijo1366_T_ECOLI_1825_GLYCLTtex
   glyclt [extracellular space] <-> glyclt [periplasm]

604. ijo1366_T_ECOLI_1943_MANtex
   man [extracellular space] <-> man [periplasm]

605. ijo1366_T_ECOLI_1944_MANptspp
   Phosphoenolpyruvate [cytosol] + man [periplasm] -> Pyruvate [cytosol] + man6p [cytosol]

606. ijo1366_T_ECOLI_1698_DDCAtexi
   ddca [extracellular space] -> ddca [periplasm]

607. ijo1366_ECOLI_1530_FACOAL120t2pp_nottransport
   ATP [cytosol] + CoA [cytosol] + H+ [periplasm] + ddca [periplasm] -> PPi [cytosol] + AMP [cytosol] + H+ [cytosol] + ddcacoa [cytosol]

608. ijo1366_T_ECOLI_1467_ADEtex
   ade [extracellular space] <-> ade [periplasm]

609. ijo1366_T_ECOLI_1468_ADEt2rpp
   H+ [periplasm] + ade [periplasm] <-> H+ [cytosol] + Adenine [cytosol]

610. ijo1366_T_ECOLI_1733_FE2tex
   fe2 [extracellular space] <-> Fe2+ [periplasm]

611. ijo1366_T_ECOLI_1551_FE2abcpp
   H2O [cytosol] + ATP [cytosol] + Fe2+ [periplasm] -> ADP [cytosol] + Phosphate [cytosol] + Fe2+ [cytosol] + H+ [cytosol]

612. ijo1366_T_ECOLI_1732_FE2t3pp
   Fe2+ [cytosol] + H+ [periplasm] -> Fe2+ [periplasm] + H+ [cytosol]

613. ijo1366_T_ECOLI_1735_FE2t2pp
   Fe2+ [periplasm] + H+ [periplasm] -> Fe2+ [cytosol] + H+ [cytosol]

614. ijo1366_T_ECOLI_1734_FE2tpp
   Fe2+ [periplasm] -> Fe2+ [cytosol]

615. ijo1366_T_ECOLI_1829_GSNtex
   gsn [extracellular space] <-> gsn [periplasm]

616. ijo1366_T_ECOLI_1830_GSNt2pp
   H+ [periplasm] + gsn [periplasm] -> H+ [cytosol] + gsn [cytosol]

617. ijo1366_T_ECOLI_2068_XANtex
   xan [extracellular space] <-> xan [periplasm]

618. ijo1366_T_ECOLI_1892_XANt2pp
   H+ [periplasm] + xan [periplasm] -> H+ [cytosol] + xan [cytosol]

619. ijo1366_T_ECOLI_2069_XANtpp
   xan [periplasm] <-> xan [cytosol]

620. ijo1366_T_ECOLI_2054_UACGAMtex
   uacgam [extracellular space] <-> uacgam [periplasm]

621. ijo1366_T_ECOLI_1699_DGMPtex
   dgmp [extracellular space] <-> dGMP [periplasm]

622. ijo1366_T_ECOLI_1767_G1Ptex
   g1p [extracellular space] <-> g1p [periplasm]

623. ijo1366_T_ECOLI_1623_PGP180abcpp
   H2O [cytosol] + ATP [cytosol] + Phosphatidylglycerophosphate (dioctadecanoyl, n-C18:0) [cytosol] -> ADP [cytosol] + Phosphate [cytosol] + H+ [cytosol] + pgp180 [periplasm]

624. ijo1366_T_ECOLI_1643_BUTtex
   but [extracellular space] <-> but [periplasm]

625. ijo1366_T_ECOLI_1644_BUTt2rpp
   H+ [periplasm] + but [periplasm] <-> H+ [cytosol] + but [cytosol]

626. ijo1366_T_ECOLI_1600_PA160abcpp
   H2O [cytosol] + ATP [cytosol] + 1,2-dihexadecanoyl-sn-glycerol 3-phosphate [cytosol] -> ADP [cytosol] + Phosphate [cytosol] + H+ [cytosol] + pa160 [periplasm]

627. ijo1366_T_ECOLI_1945_MAN6Ptex
   man6p [extracellular space] <-> man6p [periplasm]

628. ijo1366_T_ECOLI_1946_MAN6Pt6_2pp
   2 Phosphate [cytosol] + man6p [periplasm] -> 2 Phosphate [periplasm] + man6p [cytosol]

629. ijo1366_T_ECOLI_2013_PROtex
   pro-L [extracellular space] <-> pro-L [periplasm]

630. ijo1366_T_ECOLI_1627_PROabcpp
   H2O [cytosol] + ATP [cytosol] + pro-L [periplasm] -> ADP [cytosol] + Phosphate [cytosol] + H+ [cytosol] + L-Proline [cytosol]

631. ijo1366_T_ECOLI_2008_PPAtex
   ppa [extracellular space] <-> ppa [periplasm]

632. ijo1366_T_ECOLI_2036_TAURtex
   taur [extracellular space] <-> taur [periplasm]

633. ijo1366_T_ECOLI_1634_TAURabcpp
   H2O [cytosol] + ATP [cytosol] + taur [periplasm] -> ADP [cytosol] + Phosphate [cytosol] + H+ [cytosol] + taur [cytosol]

634. ijo1366_T_ECOLI_1930_LEUtex
   leu-L [extracellular space] <-> leu-L [periplasm]

635. ijo1366_T_ECOLI_1578_LEUabcpp
   H2O [cytosol] + ATP [cytosol] + leu-L [periplasm] -> ADP [cytosol] + Phosphate [cytosol] + H+ [cytosol] + L-Leucine [cytosol]

636. ijo1366_T_ECOLI_1854_LEUt2rpp
   H+ [periplasm] + leu-L [periplasm] <-> H+ [cytosol] + L-Leucine [cytosol]

637. ijo1366_T_ECOLI_1982_NOtex
   no [extracellular space] <-> no [periplasm]

638. ijo1366_T_ECOLI_1983_NOtpp
   no [periplasm] <-> no [cytosol]

639. ijo1366_T_ECOLI_1409_2AGPE180tipp
   2agpe180 [periplasm] -> 2-Acyl-sn-glycero-3-phosphoethanolamine (n-C18:0) [cytosol]

640. ijo1366_T_ECOLI_1669_CPGNtonex
   H+ [periplasm] + cpgn [extracellular space] -> H+ [cytosol] + cpgn [periplasm]

641. ijo1366_T_ECOLI_1541_CPGNabcpp
   H2O [cytosol] + ATP [cytosol] + cpgn [periplasm] -> ADP [cytosol] + Phosphate [cytosol] + H+ [cytosol] + cpgn [cytosol]

642. ijo1366_T_ECOLI_1715_DTMPtex
   dtmp [extracellular space] <-> dtmp [periplasm]

643. ECOLI_1720_ENLIPAtex_nottransport
   enlipa [periplasm] -> enlipa [extracellular space]

644. ijo1366_T_ECOLI_1484_ALAtex
   ala-L [extracellular space] <-> L-Alanine [periplasm]

645. ijo1366_T_ECOLI_1486_ALAt2pp
   L-Alanine [periplasm] + H+ [periplasm] -> L-Alanine [cytosol] + H+ [cytosol]

646. ijo1366_T_ECOLI_1485_ALAabcpp
   H2O [cytosol] + ATP [cytosol] + L-Alanine [periplasm] -> ADP [cytosol] + Phosphate [cytosol] + L-Alanine [cytosol] + H+ [cytosol]

647. ijo1366_T_ECOLI_1958_MNtex
   mn2 [extracellular space] <-> mn2 [periplasm]

648. ijo1366_T_ECOLI_1959_MN2tpp
   mn2 [periplasm] -> Manganese [cytosol]

649. ijo1366_T_ECOLI_1861_MN2t3pp
   Manganese [cytosol] + H+ [periplasm] -> mn2 [periplasm] + H+ [cytosol]

650. ijo1366_T_ECOLI_1862_MNt2pp
   mn2 [periplasm] + H+ [periplasm] -> Manganese [cytosol] + H+ [cytosol]

651. ijo1366_T_ECOLI_1748_FEOXAMtonex
   H+ [periplasm] + feoxam [extracellular space] -> H+ [cytosol] + feoxam [periplasm]

652. ijo1366_T_ECOLI_1558_FEOXAMabcpp
   H2O [cytosol] + ATP [cytosol] + feoxam [periplasm] -> ADP [cytosol] + Phosphate [cytosol] + H+ [cytosol] + Generic ferrioxamine-Fe-III [cytosol]

653. ijo1366_T_ECOLI_1808_GLUtex
   glu-L [extracellular space] <-> glu-L [periplasm]

654. ijo1366_T_ECOLI_1567_GLUabcpp
   H2O [cytosol] + ATP [cytosol] + glu-L [periplasm] -> ADP [cytosol] + Phosphate [cytosol] + L-Glutamate [cytosol] + H+ [cytosol]

655. ijo1366_T_ECOLI_1408_2AGPE161tipp
   2agpe161 [periplasm] -> 2-Acyl-sn-glycero-3-phosphoethanolamine (n-C16:1) [cytosol]

656. ijo1366_T_ECOLI_1848_Kt3pp
   H+ [periplasm] + K+ [cytosol] -> H+ [cytosol] + k [periplasm]

657. ijo1366_T_ECOLI_1614_PG160abcpp
   H2O [cytosol] + ATP [cytosol] + Phosphatidylglycerol (dihexadecanoyl, n-C16:0) [cytosol] -> ADP [cytosol] + Phosphate [cytosol] + H+ [cytosol] + pg160 [periplasm]

658. ijo1366_T_ECOLI_1999_PACALDtex
   pacald [extracellular space] <-> pacald [periplasm]

659. ijo1366_T_ECOLI_1867_PACALDt2rpp
   H+ [periplasm] + pacald [periplasm] <-> H+ [cytosol] + pacald [cytosol]

660. ijo1366_T_ECOLI_1478_AKGtex
   akg [extracellular space] <-> akg [periplasm]

661. ijo1366_T_ECOLI_1479_AKGt2rpp
   akg [periplasm] + H+ [periplasm] <-> 2-Oxoglutarate [cytosol] + H+ [cytosol]

662. ijo1366_T_ECOLI_1605_PE140abcpp
   H2O [cytosol] + ATP [cytosol] + Phosphatidylethanolamine (ditetradecanoyl, n-C14:0) [cytosol] -> ADP [cytosol] + Phosphate [cytosol] + H+ [cytosol] + pe140 [periplasm]

663. ijo1366_T_ECOLI_1446_ACtex
   ac [extracellular space] <-> ac [periplasm]

664. ijo1366_T_ECOLI_2021_RMNtex
   rmn [extracellular space] <-> rmn [periplasm]

665. ijo1366_T_ECOLI_1875_RMNtpp
   H+ [periplasm] + rmn [periplasm] -> H+ [cytosol] + rmn [cytosol]

666. ijo1366_T_ECOLI_1736_FE3tex
   fe3 [extracellular space] <-> fe3 [periplasm]

667. ijo1366_T_ECOLI_1552_FE3abcpp
   H2O [cytosol] + ATP [cytosol] + fe3 [periplasm] -> ADP [cytosol] + Phosphate [cytosol] + H+ [cytosol] + fe3 [cytosol]

668. ijo1366_T_ECOLI_1488_ALAALAtex
   alaala [extracellular space] <-> alaala [periplasm]

669. ijo1366_T_ECOLI_1489_ALAALAabcpp
   H2O [cytosol] + ATP [cytosol] + alaala [periplasm] -> ADP [cytosol] + Phosphate [cytosol] + H+ [cytosol] + alaala [cytosol]

670. ijo1366_T_ECOLI_1960_MNLtex
   mnl [extracellular space] <-> mnl [periplasm]

671. ijo1366_T_ECOLI_1961_MNLptspp
   Phosphoenolpyruvate [cytosol] + mnl [periplasm] -> Pyruvate [cytosol] + mnl1p [cytosol]

672. ijo1366_T_ECOLI_1661_CO2tex
   co2 [extracellular space] <-> co2 [periplasm]

673. ijo1366_T_ECOLI_1399_23CUMPtex
   23cump [extracellular space] <-> 23cump [periplasm]

674. ijo1366_ECOLI_1498_AGM4Pt2pp_nottransport
   H+ [periplasm] + anhgm4p [periplasm] -> H+ [cytosol] + anhgm4p [cytosol]

675. ijo1366_T_ECOLI_1694_DCAtex
   dca [extracellular space] <-> dca [periplasm]

676. ijo1366_ECOLI_1529_FACOAL100t2pp_nottransport
   ATP [cytosol] + CoA [cytosol] + H+ [periplasm] + dca [periplasm] -> PPi [cytosol] + AMP [cytosol] + H+ [cytosol] + Decanoyl-CoA [cytosol]

677. ijo1366_T_ECOLI_1454_ACGAL1Ptex
   acgal1p [extracellular space] <-> acgal1p [periplasm]

678. ijo1366_T_ECOLI_1768_G3PCtex
   g3pc [extracellular space] <-> g3pc [periplasm]

679. ijo1366_T_ECOLI_1559_G3PCabcpp
   H2O [cytosol] + ATP [cytosol] + g3pc [periplasm] -> ADP [cytosol] + Phosphate [cytosol] + H+ [cytosol] + g3pc [cytosol]

680. ijo1366_T_ECOLI_1500_ARBtex
   arab-L [extracellular space] <-> arab-L [periplasm]

681. ijo1366_T_ECOLI_1502_ARBt2rpp
   H+ [periplasm] + arab-L [periplasm] <-> H+ [cytosol] + arab-L [cytosol]

682. ijo1366_T_ECOLI_1499_ARBt3ipp
   H+ [periplasm] + arab-L [cytosol] -> H+ [cytosol] + arab-L [periplasm]

683. ijo1366_T_ECOLI_1501_ARBabcpp
   H2O [cytosol] + ATP [cytosol] + arab-L [periplasm] -> ADP [cytosol] + Phosphate [cytosol] + H+ [cytosol] + arab-L [cytosol]

684. T_ECOLI_1503_ARBTNtonex
   H+ [periplasm] + arbtn [extracellular space] -> H+ [cytosol] + arbtn [periplasm]

685. T_ECOLI_1504_ARBTNabcpp
   H2O [cytosol] + ATP [cytosol] + arbtn [periplasm] -> ADP [cytosol] + Phosphate [cytosol] + H+ [cytosol] + arbtn [cytosol]

686. ijo1366_T_ECOLI_1449_ACACtex
   acac [extracellular space] <-> acac [periplasm]

687. ijo1366_T_ECOLI_1450_ACACt2pp
   H+ [periplasm] + acac [periplasm] <-> H+ [cytosol] + acac [cytosol]

688. ijo1366_T_ECOLI_1601_PA161abcpp
   H2O [cytosol] + ATP [cytosol] + 1,2-dihexadec-9-enoyl-sn-glycerol 3-phosphate [cytosol] -> ADP [cytosol] + Phosphate [cytosol] + H+ [cytosol] + pa161 [periplasm]

689. ijo1366_T_ECOLI_1518_ASPtex
   asp-L [extracellular space] <-> asp-L [periplasm]

690. ijo1366_T_ECOLI_1520_ASPt2_3pp
   asp-L [periplasm] + 3 H+ [periplasm] -> L-Aspartate [cytosol] + 3 H+ [cytosol]

691. ijo1366_ASPt2pp_copy2
   asp-L [periplasm] + H+ [periplasm] <-> L-Aspartate [cytosol] + H+ [cytosol]

692. ijo1366_T_ECOLI_1522_ASPt2pp
   asp-L [periplasm] + H+ [periplasm] -> L-Aspartate [cytosol] + H+ [cytosol]

693. ijo1366_T_ECOLI_1519_ASPt2_2pp
   asp-L [periplasm] + 2 H+ [periplasm] -> L-Aspartate [cytosol] + 2 H+ [cytosol]

694. ijo1366_T_ECOLI_1521_ASPabcpp
   H2O [cytosol] + ATP [cytosol] + asp-L [periplasm] -> ADP [cytosol] + Phosphate [cytosol] + L-Aspartate [cytosol] + H+ [cytosol]

695. T_ECOLI_1953_METSOX1tex
   metsox-S-L [extracellular space] <-> metsox-S-L [periplasm]

696. T_ECOLI_1590_METSOX1abcpp
   H2O [cytosol] + ATP [cytosol] + metsox-S-L [periplasm] -> ADP [cytosol] + Phosphate [cytosol] + H+ [cytosol] + metsox-S-L [cytosol]

697. ijo1366_T_ECOLI_1620_PGP141abcpp
   H2O [cytosol] + ATP [cytosol] + Phosphatidylglycerophosphate (ditetradec-7-enoyl, n-C14:1) [cytosol] -> ADP [cytosol] + Phosphate [cytosol] + H+ [cytosol] + pgp141 [periplasm]

698. ijo1366_T_ECOLI_1923_D_LACtex
   D-Lactate [extracellular space] <-> lac-D [periplasm]

699. ijo1366_T_ECOLI_1850_D_LACt2pp
   H+ [periplasm] + lac-D [periplasm] <-> H+ [cytosol] + lac-D [cytosol]

700. ijo1366_T_ECOLI_1431_34dhpactex
   34dhpac [extracellular space] <-> 34dhpac [periplasm]

701. ijo1366_T_ECOLI_1679_CUtex
   cu [extracellular space] <-> cu [periplasm]

702. ijo1366_T_ECOLI_1386_12DGR180tipp
   12dgr180 [periplasm] -> 1,2-Diacyl-sn-glycerol (dioctadecanoyl, n-C18:0) [cytosol]

703. ijo1366_T_ECOLI_1405_2AGPE140tipp
   2agpe140 [periplasm] -> 2-Acyl-sn-glycero-3-phosphoethanolamine (n-C14:0) [cytosol]

704. ijo1366_T_ECOLI_1645_BUTSO3tex
   butso3 [extracellular space] <-> butso3 [periplasm]

705. ijo1366_T_ECOLI_1523_BUTSO3abcpp
   H2O [cytosol] + ATP [cytosol] + butso3 [periplasm] -> ADP [cytosol] + Phosphate [cytosol] + H+ [cytosol] + Butanesulfonate [cytosol]

706. ijo1366_T_ECOLI_1716_DUMPtex
   dump [extracellular space] <-> dump [periplasm]

707. ijo1366_T_ECOLI_1993_OCDCAtexi
   ocdca [extracellular space] -> ocdca [periplasm]

708. ijo1366_ECOLI_1534_FACOAL180t2pp_nottransport
   ATP [cytosol] + CoA [cytosol] + H+ [periplasm] + ocdca [periplasm] -> PPi [cytosol] + AMP [cytosol] + H+ [cytosol] + stcoa [cytosol]

709. ijo1366_T_ECOLI_2042_THMDtex
   thymd [extracellular space] <-> thymd [periplasm]

710. ijo1366_T_ECOLI_1883_THMDt2pp
   H+ [periplasm] + thymd [periplasm] -> H+ [cytosol] + thymd [cytosol]

711. ijo1366_T_ECOLI_1884_THMDt2rpp
   H+ [periplasm] + thymd [periplasm] <-> H+ [cytosol] + thymd [cytosol]

712. 3-hydroxypropionate transport via diffusion (extracellular to periplasm)
   3-Hydroxypropanoate; C01013 [extracellular space] <-> 3-Hydroxypropanoate; C01013 [periplasm]

713. 3-hydroxypropionate transport via proton symport (periplasm)
   H+ [cytosol] + 3hpp [cytosol] -> 3-Hydroxypropanoate; C01013 [periplasm] + H+ [periplasm]

714. 5-Methylthio-D-ribose transport via proton diffusion (extracellular to periplasm)
   5-Methylthio-D-ribose; C03089 [extracellular space] <-> 5-Methylthio-D-ribose; C03089 [periplasm]

715. 5-Methylthio-D-ribose transport via proton symport (periplasm)
   H+ [cytosol] + 5mtr [cytosol] -> 5-Methylthio-D-ribose; C03089 [periplasm] + H+ [periplasm]

716. Arabinose modified core oligosaccharide lipid A transport via ABC system (periplasm to extracellular)
   H2O [cytosol] + ATP [cytosol] + acolipa [periplasm] -> ADP [cytosol] + Phosphate [cytosol] + H+ [cytosol] + acolipa [extracellular space]

717. Aerobactin transport via ton system (extracellular)
   H+ [periplasm] + Aerobactin [extracellular space] -> H+ [cytosol] + Aerobactin [periplasm]

718. Aerobactin transport via ABC system (periplasm)
   H2O [cytosol] + ATP [cytosol] + Aerobactin [periplasm] -> ADP [cytosol] + Phosphate [cytosol] + H+ [cytosol] + Aerobactin [cytosol]

719. Arbutin transport via diffusion (extracellular to periplasm)
   Arbutin; C06186 [extracellular space] -> Arbutin; C06186 [periplasm]

720. Arbutin transport via PEP:Pyr PTS (periplasm)
   Phosphoenolpyruvate [cytosol] + Arbutin; C06186 [periplasm] -> Pyruvate [cytosol] + arbt6p [cytosol]

721. Biotin transport via diffusion (extracellular to periplasm)
   Biotin; C00120 [extracellular space] <-> Biotin; C00120 [periplasm]

722. Biotin transport via proton symport (periplasm)
   H+ [periplasm] + Biotin; C00120 [periplasm] -> H+ [cytosol] + btn [cytosol]

723. Chitobiose transport via diffusion (extracellular to periplasm)
   N,N'-diacetylchitobiose; C01674 [extracellular space] <-> N,N'-diacetylchitobiose; C01674 [periplasm]

724. Chitobiose transport via PEP:Pyr PTS (periplasm)
   Phosphoenolpyruvate [cytosol] + N,N'-diacetylchitobiose; C01674 [periplasm] -> Pyruvate [cytosol] + Diacetylchitobiose-6-phosphate [cytosol]

725. Chloride (Cl-1) transport via diffusion (extracellular to periplasm)
   Chloride; C00698 [extracellular space] <-> Chloride; C00698 [periplasm]

726. Chloride transport out via proton antiport (2:1) (periplasm)
   H+ [cytosol] + 2 Chloride; C00698 [periplasm] -> H+ [periplasm] + 2 cl [cytosol]

727. Core oligosaccharide lipid A diphosphate transport via ABC system (periplasm to extracellular)
   H2O [cytosol] + ATP [cytosol] + Core oligosaccharide lipid A diphosphate [periplasm] -> ADP [cytosol] + Phosphate [cytosol] + H+ [cytosol] + Core oligosaccharide lipid A diphosphate [extracellular space]

728. Enterobacterial common antigen (x4) core oligosaccharide lipid A transport via ABC system (periplasm to extracellular)
   H2O [cytosol] + ATP [cytosol] + eca4colipa [periplasm] -> ADP [cytosol] + Phosphate [cytosol] + H+ [cytosol] + eca4colipa [extracellular space]

729. Phosphoethanolamine lipid A transport via ABC system (periplasm to extracellular)
   H2O [cytosol] + ATP [cytosol] + enlipa [periplasm] -> ADP [cytosol] + Phosphate [cytosol] + H+ [cytosol] + enlipa [extracellular space]

730. Fe(III)hydroxamate unloaded secretion
   H+ [periplasm] + fe3hox-un [cytosol] -> H+ [cytosol] + fe3hox-un [periplasm]

731. Ferrichrome (minus Fe) secretion (to periplasm)
   H+ [periplasm] + fecrm-un [cytosol] -> H+ [cytosol] + fecrm-un [periplasm]

732. Ferroxamine (minus Fe3) secretion (to periplasm)
   H+ [periplasm] + feoxam-un [cytosol] -> H+ [cytosol] + feoxam-un [periplasm]

733. L-galactonate transport via diffusion (extracellular to periplasm)
   L-Galactonate; C15930 [extracellular space] <-> L-Galactonate; C15930 [periplasm]

734. L-galactonate transport via proton symport (periplasm)
   H+ [periplasm] + L-Galactonate; C15930 [periplasm] -> H+ [cytosol] + galctn-L [cytosol]

735. L-alanyl-D-glutamate transport via diffusion (extracellular to periplasm)
   L-alanine-D-glutamate [extracellular space] <-> L-alanine-D-glutamate [periplasm]

736. L-alanyl-D-glutamate transport in via proton symport (periplasm)
   H+ [periplasm] + L-alanine-D-glutamate [periplasm] -> H+ [cytosol] + L-alanine-D-glutamate [cytosol]

737. L-alanyl-L-glutamate transport via diffusion (extracellular to periplasm)
   L-alanine-L-glutamate [extracellular space] <-> L-alanine-L-glutamate [periplasm]

738. L-alanyl-L-glutamate transport in via proton symport (periplasm)
   H+ [periplasm] + L-alanine-L-glutamate [periplasm] -> H+ [cytosol] + L-alanine-L-glutamate [cytosol]

739. Lipoate transport via diffusion (extracellular to periplasm)
   Lipoate; C00725 [extracellular space] <-> Lipoate; C00725 [periplasm]

740. Lipoate transport via proton symport (periplasm)
   H+ [periplasm] + Lipoate; C00725 [periplasm] -> H+ [cytosol] + lipoate [cytosol]

741. Methanol transport via diffusion (extracellular to periplasm)
   Methanol; C00132 [extracellular space] <-> Methanol; C00132 [periplasm]

742. Methanol reversible transport via diffusion (periplasm)
   Methanol; C00132 [periplasm] <-> meoh [cytosol]

743. L-methionine S-oxide diffusion (extracellular)
   metsox_S__L_e; L-Methionine Sulfoxide [extracellular space] <-> metsox_S__L_p; L-Methionine Sulfoxide [periplasm]

744. L-methionine S-oxide transport via ABC system (periplasm)
   H2O [cytosol] + ATP [cytosol] + metsox_S__L_p; L-Methionine Sulfoxide [periplasm] -> ADP [cytosol] + Phosphate [cytosol] + H+ [cytosol] + metsox-S-L [cytosol]

745. Murein polymerizing transglycosylase
   2 uaagmda [cytosol] -> 2 H+ [cytosol] + 2 udcpdp [cytosol] + murein5p5p [periplasm]

746. Pyridoxamine transport via diffusion (extracellular)
   Pyridoxamine; C00534 [extracellular space] <-> Pyridoxamine; C00534 [periplasm]

747. Pyridoxamine import
   Pyridoxamine; C00534 [periplasm] -> pydam [cytosol]

748. Pyridoxine transport via diffusion (extracellular)
   Pyridoxine; C00314 [extracellular space] <-> Pyridoxine; C00314 [periplasm]

749. Pyridoxine import
   Pyridoxine; C00314 [periplasm] -> pydxn [cytosol]

750. Pyridoxal transport via diffusion (extracellular)
   Pyridoxal; C00250 [extracellular space] <-> Pyridoxal; C00250 [periplasm]

751. Pyridoxal import
   Pyridoxal; C00250 [periplasm] -> pydx [cytosol]

752. Quinate transport via diffusion (extracellular to periplasm)
   Quinate; C00296 [extracellular space] <-> Quinate; C00296 [periplasm]

753. Quinate transport (periplasm)
   Quinate; C00296 [periplasm] <-> quin [cytosol]

754. D-tartrate transport via diffusion (extracellular to periplasm)
   D-tartrate; C02107 [extracellular space] <-> D-tartrate; C02107 [periplasm]

755. D-tartrate transport via proton symport (3 H) (periplasm)
   3 H+ [periplasm] + D-tartrate; C02107 [periplasm] -> 3 H+ [cytosol] + tartr-D [cytosol]

756. ijo1366_T_ECOLI_1526_CD2abcpp
   H2O [cytosol] + ATP [cytosol] + cd2 [cytosol] -> ADP [cytosol] + Phosphate [cytosol] + H+ [cytosol] + cd2 [periplasm]

757. ijo1366_T_ECOLI_1653_CD2tpp
   cd2 [periplasm] -> cd2 [cytosol]

758. ijo1366_T_ECOLI_1651_CD2t3pp
   H+ [periplasm] + cd2 [cytosol] -> H+ [cytosol] + cd2 [periplasm]

759. ijo1366_T_ECOLI_1672_CRNt8pp
   crn [periplasm] + crn-D [cytosol] -> crn [cytosol] + crn-D [periplasm]

760. ijo1366_T_ECOLI_1542_CRNDabcpp
   H2O [cytosol] + ATP [cytosol] + crn-D [periplasm] -> ADP [cytosol] + Phosphate [cytosol] + H+ [cytosol] + crn-D [cytosol]

761. ijo1366_T_ECOLI_1670_CRNDt2rpp
   H+ [periplasm] + crn-D [periplasm] <-> H+ [cytosol] + crn-D [cytosol]

762. Chloramphenicol transport via diffusion (extracellular to periplasm)
   Chloramphenicol; C00918 [extracellular space] <-> Chloramphenicol; C00918 [periplasm]

763. Chloramphenicol transport via TolC system
   H+ [periplasm] + Chloramphenicol; C00918 [periplasm] -> H+ [cytosol] + Chloramphenicol; C00918 [extracellular space]

764. Doxorubicin transport via diffusion (extracellular to periplasm)
   Doxorubicin; C01661 [extracellular space] <-> Doxorubicin; C01661 [periplasm]

765. Doxorubicin transport via TolC system
   H+ [periplasm] + Doxorubicin; C01661 [periplasm] -> H+ [cytosol] + Doxorubicin; C01661 [extracellular space]

766. Fusidic acid transport via diffusion (extracellular to periplasm)
   Fusidic acid; C06694 [extracellular space] <-> Fusidic acid; C06694 [periplasm]

767. Fusidic acid transport via TolC system
   H+ [periplasm] + Fusidic acid; C06694 [periplasm] -> H+ [cytosol] + Fusidic acid; C06694 [extracellular space]

768. Minocycline transport via diffusion (extracellular to periplasm)
   Minocycline; C07225 [extracellular space] <-> Minocycline; C07225 [periplasm]

769. Minocycline transport via TolC system
   H+ [periplasm] + Minocycline; C07225 [periplasm] -> H+ [cytosol] + Minocycline; C07225 [extracellular space]

770. Novobiocin transport via diffusion (extracellular to periplasm)
   Novobiocin; C05080 [extracellular space] <-> Novobiocin; C05080 [periplasm]

771. Novobiocin transport via TolC system
   H+ [periplasm] + Novobiocin; C05080 [periplasm] -> H+ [cytosol] + Novobiocin; C05080 [extracellular space]

772. Rifampin transport via diffusion (extracellular to periplasm)
   Rifampin; C06688 [extracellular space] <-> Rifampin; C06688 [periplasm]

773. Rifampin transport via TolC system
   H+ [periplasm] + Rifampin; C06688 [periplasm] -> H+ [cytosol] + Rifampin; C06688 [extracellular space]

774. Tetracycline transport via diffusion (extracellular to periplasm)
   Tetracycline; C06570 [extracellular space] <-> Tetracycline; C06570 [periplasm]

775. Tetracycline transport via TolC system
   H+ [periplasm] + Tetracycline; C06570 [periplasm] -> H+ [cytosol] + Tetracycline; C06570 [extracellular space]

Subsystem: Transport